Organism: Escherichia coli (strain UTI89 / UPEC)
Category: Metabolite Pathway / Metabolic
Propagated by homology from SMP0641551

Summary:
Phospholipids are membrane components in E. coli. The major phospholipids of E. coli are phosphatidylethanolamine, phosphatidylglycerol, and cardiolipin. All phospholipids contain sn-glycerol-3-phosphate esterified with fatty acids at the sn-1 and sn-2 positions. The reaction starts from a glycerone phosphate (dihydroxyacetone phosphate) produced in glycolysis. The glycerone phosphate is transformed into an sn-glycerol 3-phosphate (glycerol 3 phosphate) by NADPH-driven glycerol-3-phosphate dehydrogenase. sn-Glycerol 3-phosphate is transformed to a 1-acyl-sn-glycerol 3-phosphate (lysophosphatidic acid). This can be achieved by an sn-glycerol-3-phosphate acyltransferase that interacts either with a long-chain acyl-CoA or with an acyl-[acp]. The 1-acyl-sn-glycerol 3-phosphate is transformed into a 1,2-diacyl-sn-glycerol 3-phosphate (phosphatidic acid) through a 1-acylglycerol-3-phosphate O-acyltransferase. This compound is then converted into a CPD-diacylglycerol through a CTP phosphatidate cytididyltransferase. CPD-diacylglycerol can be transformed either into an L-1-phosphatidylserine or an L-1-phosphatidylglycerol-phosphate through a phosphatidylserine synthase or a phosphatidylglycerophosphate synthase, respectively. The L-1-phosphatidylserine transforms into L-1-phosphatidylethanolamine through a phosphatidylserine decarboxylase. On the other hand, L-1-phosphatidylglycerol-phosphate gets transformed into an L-1-phosphatidyl-glycerol through a phosphatidylglycerophosphatase. These 2 products combine to produce a cardiolipin and an ethanolamine. The L-1 phosphatidyl-glycerol can also interact with cardiolipin synthase resulting in a glycerol and a cardiolipin.

References:
PMID 16585510

Pathway: Cardiolipin Biosynthesis CL(i-19:0/10:0/i-19:0/10:0) (SMP0670537)